AGORA2 Staphylococcus aureus M0103: Vitamin B12 metabolism
Organism: Staphylococcus aureus M0103
11 reactions and 3 genes.

reaction | equation | compartment | EC | gene rule | PMID
Cobinamide adenyltransferase | ATP + Cobinamide + proton ⇌ Adenosyl cobinamide + triphosphate(5-) | cytosol | 2.5.1.17 | - | -
Adenosyl cobinamide kinase | Adenosyl cobinamide + ATP → Adenosyl cobinamide phosphate + ADP + proton | cytosol | 2.7.1.156 | - | -
Adenosyl cobinamide phosphate guanyltransferase | Adenosyl cobinamide phosphate + GTP + proton → Adenosine-GDP-cobinamide + Diphosphate | cytosol | 2.7.1.156 | - | -
Adenosylcobalamin 5-phosphate synthase | Adenosine-GDP-cobinamide + N1-(alpha-D-ribosyl)-5,6-dimethylbenzimidazole → Adenosylcobalamin + GMP + proton | cytosol | 3.1.3.73 | - | -
cob(I)alamin adenosyltransferase | ATP + Cob(I)alamin + proton ⇌ Adenosylcobalamin + triphosphate(5-) | cytosol | 2.5.1.17 | - | -
Oxygen Independent coproporphyrinogen-III oxidase | 2 S-Adenosyl-L-methionine + Coproporphyrinogen III → 2 Carbon dioxide + 2 5-Deoxyadenosine + 2 L-methionine + Protoporphyrinogen IX | cytosol | 1.3.99.22 | - | -
alpha-ribazole 5-phosphate phosphatase | N1-(5-Phospho-alpha-D-ribosyl)-5,6-dimethylbenzimidazole + Water → hydrogenphosphate + N1-(alpha-D-ribosyl)-5,6-dimethylbenzimidazole | cytosol | 3.1.3.- | - | -
S adenosyl L methionine uroporphyrinogen III C methyltransferase | S-Adenosyl-L-methionine + Uroporphyrinogen III ⇌ S-Adenosyl-L-homocysteine + proton + Precorrin 1 | cytosol | - | SWQ_RS05285 | -
S adenosyl L methionine precorrin 1 C methyltransferase | S-Adenosyl-L-methionine + Precorrin 1 ⇌ S-Adenosyl-L-homocysteine + dihydrosirohydrochlorin | cytosol | - | SWQ_RS05285 | -
sirohydrochlorin dehydrogenase (NAD) | dihydrosirohydrochlorin + Nicotinamide adenine dinucleotide → proton + Nicotinamide adenine dinucleotide - reduced + sirohydrochlorin | cytosol | 1.3.1.76, 2.1.1.107 | 1157011.3.234_2.peg or 1157011.3.449_1.peg | -
sirohydrochlorin ferrochelatase | Fe2+ + sirohydrochlorin → 3 proton + Siroheme | cytosol | 2.1.1.107, 1.3.1.76, 4.99.1.4 | - | -